HOT1A3_carveme_annotations_gapfill_model_SEED_model (wosnat/HOT1A3-model): One carbon pool by folate
Organism: an organism or community that the file does not name
5 reactions and 6 genes.
The model file names no subsystems; reactions are grouped by the subsystem or pathway that their identifiers have in BiGG, VMH, KEGG or MetaCyc, so a group may be only a fragment of its pathway.

1. 5-methyltetrahydrofolate:NAD+ oxidoreductase, EC 1.5.1.20
   NAD + 5-Methyltetrahydrofolate <=> NADH + H+ + 5-10-Methylenetetrahydrofolate  (cytosol_0)
   Genes: ACZ81_RS17710

2. 5,10-methylenetetrahydrofolate:NADP+ oxidoreductase, EC 1.5.1.5
   NADP + 5-10-Methylenetetrahydrofolate <=> NADPH + 5-10-Methenyltetrahydrofolate  (cytosol_0)
   Genes: ACZ81_RS13385

3. 5,10-Methenyltetrahydrofolate 5-hydrolase(decyclizing), EC 3.5.4.9
   H2O + 5-10-Methenyltetrahydrofolate <=> H+ + 10-Formyltetrahydrofolate  (cytosol_0)
   Genes: ACZ81_RS13385

4. 5,10-methylenetetrahydrofolate:NAD+ oxidoreductase, EC 1.5.1.15
   NAD + 5-10-Methylenetetrahydrofolate <=> NADH + 5-10-Methenyltetrahydrofolate  (cytosol_0)
   Genes: ACZ81_RS03590

5. 5,6,7,8-Tetrahydrofolate:NADP+ oxidoreductase, EC 1.5.1.3
   NADP + Tetrahydrofolate <=> NADPH + H+ + Dihydrofolate  (cytosol_0)
   Genes: ACZ81_RS18150 or ACZ81_RS02710 or ACZ81_RS07930

Genes: ACZ81_RS13385, ACZ81_RS03590, ACZ81_RS17710, ACZ81_RS18150, ACZ81_RS02710, ACZ81_RS07930